Peptide metabolism in Streptococcus mutans ATCC 25175
Subsystem of AGORA2 Streptococcus mutans ATCC 25175, a genome-scale metabolic model of Streptococcus mutans ATCC 25175, version 2.01. It holds 18 reactions and 2 genes.

1. Hydrolysis of L-alanyl-L-aspartate (ALAASP1c), EC 3.4.11.23
   L-alanyl-L-aspartate + H2O <=> L-alanine + L-aspartate  (cytosol)
   Genes: g.31498.CDS.1154 or g.31498.CDS.1479

2. Hydrolysis of L-alanyl-L-glutamine (ALAGLN1c), EC 3.4.11.23
   L-alanyl-L-glutamine + H2O <=> L-alanine + L-glutamine  (cytosol)
   Genes: g.31498.CDS.1154 or g.31498.CDS.1479

3. Hydrolysis of L-alanyl-L-glutamate (ALAGLU1c), EC 3.4.11.23
   L-alanyl-L-glutamate + H2O <=> L-alanine + L-glutamate  (cytosol)
   Genes: g.31498.CDS.1154 or g.31498.CDS.1479

4. Hydrolysis of L-alanylglycine (ALAGLY1c), EC 3.4.11.23
   L-alanylglycine + H2O <=> L-alanine + Glycine  (cytosol)
   Genes: g.31498.CDS.1154 or g.31498.CDS.1479

5. Hydrolysis of L-alanyl-L-histidine (ALAHIS1c), EC 3.4.11.23
   L-alanyl-L-histidine + H2O <=> L-alanine + L-histidine  (cytosol)
   Genes: g.31498.CDS.1154 or g.31498.CDS.1479

6. Hydrolysis of L-alanyl-L-leucine (ALALEU1c), EC 3.4.11.23
   L-alanyl-L-leucine + H2O <=> L-alanine + L-leucine  (cytosol)
   Genes: g.31498.CDS.1154 or g.31498.CDS.1479

7. Hydrolysis of L-alanyl-L-threonine (ALATHR1c), EC 3.4.11.23
   L-alanyl-L-threonine + H2O <=> L-alanine + L-threonine  (cytosol)
   Genes: g.31498.CDS.1154 or g.31498.CDS.1479

8. Hydrolysis of L-methionyl-L-alanine (METALA1c), EC 3.4.11.23
   H2O + L-methionyl-L-alanine <=> L-alanine + L-methionine  (cytosol)
   Genes: g.31498.CDS.1154 or g.31498.CDS.1479

9. Hydrolysis of Glycyl-L-methionine (GLYMET1c), EC 3.4.11.23
   Glycyl-L-methionine + H2O <=> Glycine + L-methionine  (cytosol)
   Genes: g.31498.CDS.1154 or g.31498.CDS.1479

10. Hydrolysis of Glycyl-L-asparagine (GLYASN1c), EC 3.4.11.23
   Glycyl-L-asparagine + H2O <=> L-asparagine + Glycine  (cytosol)
   Genes: g.31498.CDS.1154 or g.31498.CDS.1479

11. Hydrolysis of Glycyl-L-aspartate (GLYASP1c), EC 3.4.11.23
   Glycyl-L-aspartate + H2O <=> L-aspartate + Glycine  (cytosol)
   Genes: g.31498.CDS.1154 or g.31498.CDS.1479

12. Hydrolysis of Glycyl-L-glutamine (GLYGLN1c), EC 3.4.11.23
   Glycyl-L-glutamine + H2O <=> L-glutamine + Glycine  (cytosol)
   Genes: g.31498.CDS.1154 or g.31498.CDS.1479

13. Hydrolysis of Glycyl-L-glutamate (GLYGLU1c), EC 3.4.11.23
   Glycyl-L-glutamate + H2O <=> L-glutamate + Glycine  (cytosol)
   Genes: g.31498.CDS.1154 or g.31498.CDS.1479

14. Hydrolysis of Glycylleucine (GLYLEUHYDROc), EC 3.4.11.2
   Glycylleucine + H2O <=> Glycine + L-leucine  (cytosol)
   Genes: g.31498.CDS.1154 or g.31498.CDS.1479

15. Hydrolysis of Glycylphenylalanine (GLYPHEHYc), EC 3.4.11.2
   Glycylphenylalanine + H2O <=> Glycine + L-phenylalanine  (cytosol)
   Genes: g.31498.CDS.1154 or g.31498.CDS.1479

16. Hydrolysis of Prolylglycine (GLYPROPRO1c), EC 3.4.13.18
   Glycylproline + H2O <=> Glycine + L-proline  (cytosol)
   Genes: g.31498.CDS.1154 or g.31498.CDS.1479

17. Hydrolysis of Glycyl-L-tyrosine (GLYTYR1c), EC 3.4.11.23
   Glycyl-L-tyrosine + H2O <=> Glycine + L-tyrosine  (cytosol)
   Genes: g.31498.CDS.1154 or g.31498.CDS.1479

18. Gly-Cys aminopeptidase (AMPTASEGC)
   Gly-Cys + H2O => L-cysteine + Glycine  (cytosol)
   Genes: g.31498.CDS.1154 or g.31498.CDS.1479